774.13 (emmamglass/PATHGENN): Reactions with no subsystem
Organism: Bartonella bacilliformis
69 reactions and 59 genes.
Gene identifiers with a prefix, such as thap:FNC98_15825, appear to be sequence matches in KEGG and can belong to other species.

1. O3-Acetyl-L-serine acetate-lyase (adding hydrogen sulfide) (rxn33241_c), EC 2.5.1.47, 2.5.1.49
   H2S2O3 + O-Acetyl-L-serine + trdrd ⇌ Acetate + Sulfite + L-Cysteine + trdox + H+  (cytosol)
   Genes: thap:FNC98_15825 or pfla:Pflav_073950

2. thiazole phosphate synthesis (rxn09310_c)
   ATP + L-Tyrosine + L-Cysteine + 1-deoxy-D-xylulose5-phosphate → 4-Hydroxy-benzylalcohol + H2O + CO2 + PPi + AMP + L-Alanine + 2 H+ + 4-Methyl-5--2-phosphoethyl-thiazole  (cytosol)

3. N-Acetylmuramoyl-Ala amidohydrolase (rxn02875_c), EC 3.5.1.28
   N-Acetylmuramoyl-Ala + H2O ⇌ N-Acetyl-D-muramoate + L-Alanine  (cytosol)
   Genes: hcv:FTV88_3289 or bbk:BARBAKC583_0453 or bbk:BARBAKC583_0802 or jeh:EJN90_06415 or pamn:JCM7685_2567 or dfg:B0537_14065 or bbk:BARBAKC583_0904

4. Protein biosynthesis (protein_rxn)
   0.05 L-Histidine + 0.05 L-Tryptophan + 0.5 L-Alanine + 0.25 L-Arginine + 0.5 L-Asparagine + 0.5 L-Aspartate + 0.05 L-Cysteine + 0.25 L-Glutamine + 0.5 L-Glutamate + 0.5 Glycine + 0.5 L-Isoleucine + 0.5 L-Leucine + 0.5 L-Lysine + 0.25 L-Methionine + 0.5 L-Phenylalanine + 0.25 L-Proline + 0.5 L-Serine + 0.5 L-Threonine + 0.25 L-Tyrosine + 0.5 L-Valine + H2O + 20 ATP → Protein biosynthesis + 20 ADP + 20 Phosphate  (cytosol)

5. Biomass Reaction (biomass_GmNeg)
   0.4 Protein biosynthesis + 0.15 RNA transcription + 0.05 DNA replication + 0.05 Lipid + 0.2 Cofactor Pool + 20 H2O + 20 ATP → Biomass + 20 ADP + 20 Phosphate  (cytosol)

6. 4-hydroxy-benzyl-alcohol dehydrogenase (rxn12239_c)
   NAD + 4-Hydroxy-benzylalcohol → p-Hydroxybenzaldehyde + NADH + H+  (cytosol)

7. 3'(2'),5'-BISPHOSPHATE-NUCLEOTIDASE-RXN (rxn32810_c), EC 3.1.3.7
   Adenosine 3-5-bisphosphate + H2O → Phosphate + AMP  (cytosol)
   Genes: dat:HRM2_10850

8. 4-(phosphonooxy)threonine:NAD oxidoreductase (rxn11663_c), EC 1.1.1.262
   NAD + 4-(Phosphonooxy)-threonine → NADH + CO2 + 3-Amino-2-oxopropyl phosphate  (cytosol)
   Genes: rhj:HZY79_12550 or bbk:BARBAKC583_0504

9. Monocarboxylic acid amide amidohydrolase (rxn06522_c), EC 3.5.1.4
   Monocarboxylic acid amide + H2O ⇌ Carboxylic acid + NH3  (cytosol)
   Genes: vei:Veis_0353 or lagg:B0E33_10030

10. Atp:L-Selenomethione S-Adenosyltransferase (rxn03264_c), EC 2.5.1.6
   Selenomethionine + H2O + ATP ⇌ Se-Adenosylselenomethionine + Phosphate + PPi + H+  (cytosol)
   Genes: bbk:BARBAKC583_1249

11. 2-Propyn-1-al:NAD+ oxidoreductase (rxn32956_c), EC 1.2.1.3
   2-Propyn-1-al + H2O + NAD ⇌ Propynoate + NADH + 2 H+  (cytosol)
   Genes: bbk:BARBAKC583_0289

12. NADH:(quinone-acceptor) oxidoreductase (rxn06429_c), EC 1.6.5.2
   Vitamin K + NADH + H+ ⇌ Reduced Vitamin K + NAD  (cytosol)
   Genes: esj:SJ05684_b55300 or dat:HRM2_16600 or mpw:MPR_3659

13. menaquinol:O2 oxidoreductase (H+-transporting) (rxn16334_c), EC 1.10.3.12
   O2 + 2 Menaquinol ⇌ 2 H2O + 2 mql7  (cytosol)
   Genes: tvu:AB849_008550 or bmh:BMWSH_3389 or saca:FFV09_07210 or blh:BaLi_c40520

14. ATP:adenylylsulfate 3'-phosphotransferase (rxn03372_c), EC 2.7.1.25
   Adenylylselenate + ATP ⇌ 3'-Phosphoadenylylselenate + ADP + H+  (cytosol)
   Genes: anc:GBB76_10480 or pmob:HG718_01310 or lug:FPZ22_04235 or cfus:CYFUS_006199 or brk:CWS35_01960

15. 1.3.1.10-RXN (rxn37889_c), EC 1.3.1.104, 1.3.1.39
   Acyl-[acyl-carrier protein] + NADP ⇌ trans-2,3-Dehydroacyl-[acyl-carrier protein] + NADPH + H+  (cytosol)
   Genes: bbk:BARBAKC583_0396 or mrm:A7982_02081 or bbk:BARBAKC583_1270

16. (FeFe)-hydrogenase (rxn35454_c), EC 1.12.7.2, 1.12.99.-
   2 Reducedferredoxin + 2 H+ ⇌ 2 Oxidizedferredoxin + H2  (cytosol)
   Genes: barc:AOA65_1904 or thg:TCELL_1277 or cpo:COPRO5265_0933

17. Aconitate Hydratase, Glyoxysome (rxn35518_c), EC 4.2.1.3
   Citrate ⇌ Isocitrate  (cytosol)
   Genes: bbk:BARBAKC583_1282 or hyf:DTO96_101282

18. Pled (rxn26310_c), EC 2.7.7.65
   2 GTP ⇌ cdiGMP + 2 PPi + 2 H+  (cytosol)
   Genes: gba:J421_2715 or mbu:Mbur_2108 or woc:BA177_04115 or din:Selin_2550 or sfu:Sfum_0719 or mbu:Mbur_1899

19. tRNA-guanine:queuine tRNA-ribosyltransferase (rxn06485_c), EC 2.4.2.29
   Base Q + tRNA guanine ⇌ tRNA queuine + Guanine  (cytosol)
   Genes: bbk:BARBAKC583_0741

20. ATP:N-acetyl-D-glucosamine 1-phosphotransferase (rxn15882_c), EC 2.7.1.162
   N-Acetyl-beta-D-glucosamine + ATP ⇌ 2-acetamido-2-deoxy-1-O-phosphonato-alpha-D-glucopyranose + ADP + H+  (cytosol)
   Genes: bbk:BARBAKC583_1355

21. [enzyme]-S-sulfanylcysteine:tRNA-uridine sulfurtransferase(ATP-hydrolysing) (rxn14132_c), EC 2.8.1.4
   tRNA uridine + C15812 + ATP ⇌ tRNA containing s2U + C15811 + PPi + AMP  (cytosol)
   Genes: bbk:BARBAKC583_1016

22. rxn03282 (rxn03282_c), EC 1.1.1.1
   5beta-Cholestane-3alpha,7alpha,26-triol + NAD ⇌ NADH + H+ + 3alpha,7alpha-Dihydroxy-5beta-cholestan-26-al  (cytosol)
   Genes: bqu:BQ05280

23. 3alpha,7alpha-Dihydroxy-5beta-cholestan-26-al:NAD+ oxidoreductase (rxn33557_c), EC 1.2.1.3
   3alpha,7alpha-Dihydroxy-5beta-cholestan-26-al + H2O + NAD ⇌ 3alpha,7alpha-Dihydroxy-5beta-cholestanate + NADH + 2 H+  (cytosol)
   Genes: bbk:BARBAKC583_0289

24. Protein N6 Octanoyl Lysine Sulfur Sulfurtransferase (rxn31528_c)
   2 S + S-Adenosyl-L-methionine + Protein N6-(octanoyl)lysine ⇌ Protein N6-(lipoyl)lysine + L-Methionine + H+ + 5'-Deoxyadenosine  (cytosol)
   Genes: bbk:BARBAKC583_0538

25. 4-Carboxy-4-hydroxy-2-oxoadipate hydro-lyase (rxn03272_c), EC 4.2.1.80
   4-Carboxy-4-hydroxy-2-oxoadipate ⇌ 4-Carboxy-2-oxo-3-hexenedioate + H2O  (cytosol)
   Genes: ebw:BWG_0239

26. Dihydrolipoamide Dehydrogenase (rxn38078_c), EC 1.8.1.4
   NAD + Dihydrolipoamide ⇌ NADH + H+ + Lipoamide  (cytosol)
   Genes: bbk:BARBAKC583_0537 or bbk:BARBAKC583_0027

27. PYRUVATEDECARB-RXN (rxn38276_c), EC 1.2.4.1
   Lipoamide + Pyruvate + H+ → S-Acetyldihydrolipoamide + CO2  (cytosol)
   Genes: bbk:BARBAKC583_0534 or bbk:BARBAKC583_0535

28. 3-Methyl-2-Oxobutanoate:Lipoamide Oxidoreductase(Decarboxylating And Acceptor-2-Methylpropanoylating) (rxn30541_c), EC 1.2.4.4
   3-Methyl-2-oxobutanoate + H+ + Lipoamide → S-(2-Methylpropionyl)-dihydrolipoamide + CO2  (cytosol)
   Genes: phm:PSMK_10410

29. 2-oxoisovalerate dehydrogenase, putative / 3-methyl-2-oxobutanoate dehydrogenase, putative / branched-chain alpha-keto acid dehydrogenase E1 alpha subunit, putative (rxn31250_c), EC 1.2.4.4
   2-Oxo-3-methylvalerate + H+ + Lipoamide ⇌ S-(2-Methylbutanoyl)-dihydrolipoamide + CO2  (cytosol)
   Genes: phm:PSMK_10410

30. precorrin-6Y C5,15-methyltransferase (decarboxylating) (rxn04051_c), EC 2.1.1.132
   Cobalt-precorrin 6B + 2 S-Adenosyl-L-methionine ⇌ Cobalt-precorrin 8 + CO2 + 2 S-Adenosyl-homocysteine + H+  (cytosol)
   Genes: pbq:C3V37_02295

31. glutathione-disulfide reductase (rxn34789_c), EC 1.8.1.7
   NADH + H+ + Oxidized glutathione ⇌ NAD + 2 GSH  (cytosol)
   Genes: bbk:BARBAKC583_0604

32. CTP:tRNA cytidylyltransferase (rxn16221_c), EC 2.7.7.72
   tRNA with a 3' cytidine + CTP ⇌ tRNA with a 3' CC + PPi + H+  (cytosol)
   Genes: mes:Meso_2176

33. ATP:tRNA adenylyltransferase (rxn16223_c), EC 2.7.7.72
   tRNA with a 3' CC + ATP ⇌ tRNA with a 3' CCA end + PPi + H+  (cytosol)
   Genes: mes:Meso_2176

34. ubiquinol:O2 oxidoreductase (rxn16346_c), EC 1.10.3.10, 1.10.3.11
   O2 + 2 QH2 → 2 H2O + 2 Q  (cytosol)

35. Cofactor Pool (cofactor_rxn)
   0.005 ABEE + 0.005 Mn2+ + 0.005 Na+ + 0.005 Fe2+ + 0.005 K+ + 0.005 BIOT + 0.005 PAN + 0.005 Pyridoxol + 0.005 Folate + 0.005 Nicotinamide + 0.005 Riboflavin + 0.005 Thiamin + 0.005 Co2+ + 0.005 Mg + 0.005 Ca2+ + 0.005 Cl- + 0.005 Acetyl-CoA + 0.0005 CoA + 0.0005 FAD + 0.005 NAD + 0.005 NADH + 0.005 NADP + 0.005 NADPH + 0.005 ATP + 0.005 ADP + 0.5 Phosphate + 0.005 PPi + 0.005 GTP + 0.005 GDP → Cofactor Pool  (cytosol)

36. L-Arginine,NADPH:oxygen oxidoreductase (nitric-oxide-forming) (rxn00399_c), EC 1.14.13.39
   NADPH + 3 O2 + 2 L-Arginine → 2 H2O + NADP + H+ + 2 Citrulline + 2 NO  (cytosol)

37. Nitric Oxide,Nad(P)H:Oxygen Oxidoreductase (rxn20769_c), EC 1.14.12.17
   NADH-P-OR-NOP + 2 O2 + 2 NO → 2 Nitrate + NAD(P)+ + H+  (cytosol)

38. nitric oxide, NAD(P)H2:oxygen oxidoreductase (rxn03990_c), EC 1.14.12.17
   NADH + 2 O2 + 2 NO → NAD + H+ + 2 Nitrate  (cytosol)

39. 4-amino-2-methyl-5-phosphomethylpyrimidine synthetase (rxn10095_c)
   H2O + AIR → 2 Formate + 4 H+ + 4-Amino-5-phosphomethyl-2-methylpyrimidine  (cytosol)

40. glycerol-3-phosphate acyltransferase (C14:0) (rxn08547_c), EC 2.3.1.15
   Glycerol-3-phosphate + Myristoyl-ACP → 1-tetradecanoyl-sn-glycerol 3-phosphate + ACP  (cytosol)

41. 1-tetradecanoyl-sn-glycerol 3-phosphate O-acyltransferase (n-C14:0) (rxn08084_c), EC 2.3.1.51
   1-tetradecanoyl-sn-glycerol 3-phosphate + H+ + Myristoyl-ACP → 1,2-ditetradecanoyl-sn-glycerol 3-phosphate + ACP  (cytosol)

42. CDP-diacylglycerol synthetase (n-C14:0) (rxn08307_c), EC 2.7.7.41
   CTP + 1,2-ditetradecanoyl-sn-glycerol 3-phosphate → PPi + H+ + CDP-1,2-ditetradecanoylglycerol  (cytosol)

43. Phosphatidylglycerol synthase (n-C14:0) (rxn09109_c), EC 2.7.8.5
   CDP-1,2-ditetradecanoylglycerol + Glycerol-3-phosphate → Phosphatidylglycerophosphate ditetradecanoyl + CMP  (cytosol)

44. Lipid composition (lipid_rxn)
   0.005 Phosphatidylglycerophosphate dihexadecanoyl + 0.005 Phosphatidylglycerol dioctadecanoyl + 0.005 Diglucosyl-1,2 dipalmitoylglycerol + 0.005 Monoglucosyl-1,2 dipalmitoylglycerol + 0.005 Phosphatidylglycerophosphate ditetradecanoyl + 0.005 Diglucosyl-1,2 dimyristoylglycerol + 0.005 Monoglucosyl-1,2 dimyristoylglycerol → Lipid  (cytosol)

45. Phosphatidate phosphatase (n-C14:0) (rxn09063_c), EC 3.1.3.4
   H2O + 1,2-ditetradecanoyl-sn-glycerol 3-phosphate → Phosphate + H+ + 1,2-Diacyl-sn-glycerol ditetradecanoyl  (cytosol)

46. myristoyl-UDP-glucosyltransferase (monoglucosyl) (rxn10281_c)
   1,2-Diacyl-sn-glycerol ditetradecanoyl + UDP-glucose → UDP + Monoglucosyl-1,2 dimyristoylglycerol  (cytosol)

47. myristoyl-UDP-glucosyltransferase (diglucosyl) (rxn10272_c)
   Monoglucosyl-1,2 dimyristoylglycerol + UDP-glucose → Diglucosyl-1,2 dimyristoylglycerol + UDP  (cytosol)

48. Threonine dehydrogenase (rxn13143_c)
   H2O + NAD + L-Threonine → NADH + Acetate + Glycine + 2 H+  (cytosol)

49. RXN0-902 (rxn28797_c)
   HYXN + H2O → 2 H+ + XAN  (cytosol)

50. Glycerol-3-Phosphate: Acyl-Coa Acyltransferase (16:0) (rxn10202_c), EC 2.3.1.15
   H+ + Glycerol-3-phosphate + Palmitoyl-CoA → CoA + 1-hexadecanoyl-sn-glycerol 3-phosphate  (cytosol)

51. palmitoyl-1-acylglycerol-3-phosphate O-acyltransferase (rxn10211_c), EC 2.3.1.51
   1-hexadecanoyl-sn-glycerol 3-phosphate + Palmitoyl-CoA → CoA + 1,2-dihexadecanoyl-sn-glycerol 3-phosphate  (cytosol)

52. Phosphatidate phosphatase (n-C16:0) (rxn09065_c), EC 3.1.3.4
   1,2-dihexadecanoyl-sn-glycerol 3-phosphate + H2O → 1,2-Diacyl-sn-glycerol dihexadecanoyl + Phosphate + H+  (cytosol)

53. palmitoyl-UDP-glucosyltransferase (monoglucosyl) (rxn10280_c)
   UDP-glucose + 1,2-Diacyl-sn-glycerol dihexadecanoyl → UDP + Monoglucosyl-1,2 dipalmitoylglycerol  (cytosol)

54. palmitoyl-UDP-glucosyltransferase (diglucosyl) (rxn10271_c)
   UDP-glucose + Monoglucosyl-1,2 dipalmitoylglycerol → UDP + Diglucosyl-1,2 dipalmitoylglycerol  (cytosol)

55. CDP-diacylglycerol synthetase (n-C16:0) (rxn08309_c), EC 2.7.7.41
   CTP + 1,2-dihexadecanoyl-sn-glycerol 3-phosphate → CDP-1,2-dihexadecanoylglycerol + PPi + H+  (cytosol)

56. Phosphatidylglycerol synthase (n-C16:0) (rxn09111_c), EC 2.7.8.5
   Glycerol-3-phosphate + CDP-1,2-dihexadecanoylglycerol → CMP + Phosphatidylglycerophosphate dihexadecanoyl  (cytosol)

57. Fatty Acid Biosynthesis (N-C18:0) (rxn10954_c)
   16 NADPH + 15 H+ + Acetoacetyl-ACP + 7 Malonyl-acyl-carrierprotein- → 8 H2O + 16 NADP + 7 CO2 + 7 ACP + Octadecanoyl-ACP  (cytosol)

58. 1-octadecanoyl-sn-glycerol 3-phosphate O-acyltransferase (n-C18:0) (rxn08088_c), EC 2.3.1.51
   1-octadecanoyl-sn-glycerol 3-phosphate + Octadecanoyl-ACP + 2 H+ → 1,2-dioctadecanoyl-sn-glycerol 3-phosphate + ACP  (cytosol)

59. CDP-diacylglycerol synthetase (n-C18:0) (rxn08311_c), EC 2.7.7.41
   CTP + 1,2-dioctadecanoyl-sn-glycerol 3-phosphate → PPi + H+ + CDP-1,2-dioctadecanoylglycerol  (cytosol)

60. Phosphatidylglycerol synthase (n-C18:0) (rxn09113_c), EC 2.7.8.5
   CDP-1,2-dioctadecanoylglycerol + Glycerol-3-phosphate → Phosphatidylglycerophosphate dioctadecanoyl + CMP  (cytosol)

61. phosphatidylglycerol phosphate phosphatase (n-C18:0) (rxn09106_c), EC 3.1.3.27
   H2O + Phosphatidylglycerophosphate dioctadecanoyl → Phosphate + H+ + Phosphatidylglycerol dioctadecanoyl  (cytosol)

62. glycerol-3-phosphate acyltransferase (C18:0) (rxn08551_c), EC 2.3.1.15
   H+ + Glycerol-3-phosphate + Octadecanoyl-ACP → ACP + 1-octadecanoyl-sn-glycerol 3-phosphate  (cytosol)

63. DNA replication (dna_rxn)
   dATP + 0.5 dCTP + TTP + 0.5 dGTP + 4 ATP + H2O → DNA replication + 4 ADP + 4 Phosphate + PPi  (cytosol)

64. RNA transcription (rna_rxn)
   0.5 CTP + 0.5 UTP + 2 ATP + 0.5 GTP + H2O → RNA transcription + 2 ADP + 2 Phosphate + PPi  (cytosol)

65. NCAIR synthetase and NCAIR mutase (rxn05229_c)
   ATP + H2CO3 + AIR → ADP + Phosphate + H+ + 5'-Phosphoribosyl-4-carboxy-5-aminoimidazole  (cytosol)

66. Acetyl-Coa Carboxylase (Biotin-Dependent) (rxn34705_c), EC 6.4.1.2
   Carboxybiotin-carboxyl-carrier protein + Acetyl-CoA ⇌ Holo-[carboxylase] + Malonyl-CoA  (cytosol)
   Genes: bbk:BARBAKC583_0040 or bbk:BARBAKC583_1351

67. biotin carboxylase (rxn34708_c), EC 6.3.4.14
   ATP + H2CO3 + Holo-[carboxylase] ⇌ ADP + Phosphate + H+ + Carboxybiotin-carboxyl-carrier protein  (cytosol)
   Genes: bbk:BARBAKC583_0761

68. Hydrogen selenide:NADP+ oxidoreductase (rxn06418_c), EC 1.8.1.2
   3 H2O + 3 NADPH + Selenide → 3 NADP + 10 H+ + Selenite  (cytosol)

69. Hydrogen-sulfide:ferredoxin oxidoreductase (rxn32294_c), EC 1.8.7.1
   7 H+ + Selenite + 6 Reducedferredoxin → 3 H2O + Selenide + 6 Oxidizedferredoxin  (cytosol)

Genes: thap:FNC98_15825, pfla:Pflav_073950, dat:HRM2_10850, hcv:FTV88_3289, bbk:BARBAKC583_0453, bbk:BARBAKC583_0802, jeh:EJN90_06415, pamn:JCM7685_2567, dfg:B0537_14065, bbk:BARBAKC583_0904, bbk:BARBAKC583_0534, bbk:BARBAKC583_0535, bbk:BARBAKC583_0040, bbk:BARBAKC583_1351, rhj:HZY79_12550, bbk:BARBAKC583_0504, vei:Veis_0353, lagg:B0E33_10030, bbk:BARBAKC583_1249, bbk:BARBAKC583_0289, esj:SJ05684_b55300, dat:HRM2_16600, mpw:MPR_3659, tvu:AB849_008550, bmh:BMWSH_3389, saca:FFV09_07210, blh:BaLi_c40520, anc:GBB76_10480, pmob:HG718_01310, lug:FPZ22_04235, cfus:CYFUS_006199, brk:CWS35_01960, bbk:BARBAKC583_0396, mrm:A7982_02081, bbk:BARBAKC583_1270, barc:AOA65_1904, thg:TCELL_1277, cpo:COPRO5265_0933, bbk:BARBAKC583_1282, hyf:DTO96_101282, phm:PSMK_10410, gba:J421_2715, mbu:Mbur_2108, woc:BA177_04115, din:Selin_2550, sfu:Sfum_0719, mbu:Mbur_1899, bbk:BARBAKC583_0741, bbk:BARBAKC583_1355, bbk:BARBAKC583_1016, bqu:BQ05280, bbk:BARBAKC583_0538, bbk:BARBAKC583_0761, ebw:BWG_0239, bbk:BARBAKC583_0537, bbk:BARBAKC583_0027, pbq:C3V37_02295, bbk:BARBAKC583_0604, mes:Meso_2176